585528.6 (emmamglass/bacterialvaginosis_interactions): Aminobenzoate degradation
Organism: Gardnerella vaginalis ATCC 14018 = JCM 11026
4 reactions and 5 genes.
The model file names no subsystems; reactions are grouped by the subsystem or pathway that their identifiers have in BiGG, VMH, KEGG or MetaCyc, so a group may be only a fragment of its pathway.
Identifiers like phr:C6569_00880 are KEGG genes, often of other species, which seem to stand in for this genome's matching genes.

- Nitrobenzol + NADPH + H+ <=> Nitrosobenzene + H2O + NADP in the cytosol. nitrosobenzene:NADP+ oxidoreductase (EC 1.7.1.-), encoded by ag:AAK26512.
- NADPH + H+ + Nitrosobenzene <=> N-Hydroxyarylamine + NADP in the cytosol. hydroxylaminobenzene:NADP+ oxidoreductase (EC 1.7.1.-), encoded by ag:AAK26512.
- Vanillin + H2O + NAD <=> Vanillate + NADH + 2 H+ in the cytosol. vanillin:NAD oxidoreductase (EC 1.2.1.67), encoded by phr:C6569_00880 or pstg:E8M01_18255.
- Benzamide + H2O => NH3 + Benzoate in the cytosol. Acylamide aminohydrolase (EC 3.5.1.4), encoded by lagg:B0E33_10030 or vei:Veis_0353.

Genes: ag:AAK26512, phr:C6569_00880, pstg:E8M01_18255, lagg:B0E33_10030, vei:Veis_0353